SRR9274808.asm1 (Gibbons-Lab/2021_microbiome_course_data): Fatty acid synthesis
Organism: an organism or community that the file does not name
4 reactions and 1 gene.
The model file names no subsystems; reactions are grouped by the subsystem or pathway that their identifiers have in BiGG, VMH, KEGG or MetaCyc, so a group may be only a fragment of its pathway.

reaction | equation | compartment | EC | gene rule | PMID
FASC141ACP: Fatty acid biosynthesis (n-C14:1) | Dodecanoyl-ACP (n-C12:0ACP) + 2 H+ + Malonyl-[acyl-carrier protein] + NADPH => Acyl carrier protein + CO2 + H2O + NADP+ + Cis-tetradec-7-enoyl-[acyl-carrier protein] (n-C14:1) | cytosol | - | - | -
KAS13: B-ketoacyl synthetase (octadecanoate) | Acetyl-CoA + 23 H+ + 8 Malonyl CoA + 16 NADPH => 8 CO2 + 9 CoA + 7 H2O + 16 NADP+ + Octadecanoate (n-C18:0) | cytosol | 2.3.1.41 | k141_2_151 | -
KAS17: B-ketoacyl synthetase (n-C18:1) | Acetyl-CoA + 22 H+ + 8 Malonyl CoA + 15 NADPH => 8 CO2 + 9 CoA + 7 H2O + 15 NADP+ + Octadecenoate (n-C18:1) | cytosol | - | k141_2_151 | -
KAS7: B-ketoacyl synthetase (n-C16:1) | Acetyl-CoA + 19 H+ + 7 Malonyl CoA + 13 NADPH => 7 CO2 + 8 CoA + 6 H2O + Hexadecenoate (n-C16:1) + 13 NADP+ | cytosol | - | k141_2_151 | -